Pathway: Pyruvate metabolism - Bacillus sp. KICET-3
KEGG pathway bakc00620
Organism: Bacillus sp. KICET-3 (Prokaryotes > Bacteria > Bacilli > Bacillus)
Derived from the reference map by orthology, which does not show that the pathway is active here.
Only part of this genome's gene assignments is listed here.
Class: Metabolism > Carbohydrate metabolism

[Reactions]
Pyruvate + Thiamin diphosphate => 2-(alpha-Hydroxyethyl)thiamine diphosphate. Pyruvate + Thiamin diphosphate <=> 2-(alpha-Hydroxyethyl)thiamine diphosphate + CO2 (R00014, EC 1.2.4.1). Catalysed by pyruvate dehydrogenase E1 component subunit beta: pdhB (R5H20_08420).
2-(alpha-Hydroxyethyl)thiamine diphosphate + Enzyme N6-(lipoyl)lysine <=> [Dihydrolipoyllysine-residue acetyltransferase] S-acetyldihydrolipoyllysine + Thiamin diphosphate (R03270, EC 1.2.4.1). Catalysed by pyruvate dehydrogenase E1 component subunit beta: pdhB.
Enzyme N6-(dihydrolipoyl)lysine <=> Enzyme N6-(lipoyl)lysine. Enzyme N6-(dihydrolipoyl)lysine + NAD+ <=> Enzyme N6-(lipoyl)lysine + NADH + H+ (R07618, EC 1.8.1.4). Catalysed by dihydrolipoyl dehydrogenase: lpdA (R5H20_08430), lpdA (R5H20_14695).
Acetyl-CoA <=> Acetyl phosphate. Acetyl-CoA + Orthophosphate <=> CoA + Acetyl phosphate (R00230, EC 2.3.1.8). Catalysed by phosphate acetyltransferase: pta (R5H20_21675).
Phosphoenolpyruvate => Pyruvate. ATP + Pyruvate <=> ADP + Phosphoenolpyruvate (R00200, EC 2.7.1.40). Catalysed by pyruvate kinase: pyk (R5H20_17280).
Acetyl-CoA + Formate <=> Pyruvate. Acetyl-CoA + Formate <=> CoA + Pyruvate (R00212, EC 2.3.1.54). Catalysed by formate C-acetyltransferase: pflB (R5H20_12265).
Pyruvate => Oxaloacetate. ATP + Pyruvate + HCO3- <=> ADP + Orthophosphate + Oxaloacetate (R00344, EC 6.4.1.1). Catalysed by pyruvate carboxylase: pyc (R5H20_08535).
Acetyl-CoA => Malonyl-CoA. ATP + Acetyl-CoA + HCO3- <=> ADP + Orthophosphate + Malonyl-CoA (R00742, EC 6.4.1.2). Catalysed by acetyl-CoA carboxylase, biotin carboxylase subunit: accC (R5H20_14825); acetyl-CoA carboxylase carboxyl transferase subunit beta: accD (R5H20_17295).
Phosphoenolpyruvate => Pyruvate. Nucleoside triphosphate + Pyruvate <=> NDP + Phosphoenolpyruvate (R02320, EC 2.7.1.40). Catalysed by pyruvate kinase: pyk.
(S)-Malate <=> Fumarate. (S)-Malate <=> Fumarate + H2O (R01082, EC 4.2.1.2). Catalysed by fumarate hydratase, class II: fumC (R5H20_19385).

[Modules complete in this genome]
Phosphate acetyltransferase-acetate kinase pathway, acetyl-CoA => acetate (M00579)
